Path2Models BMID000000140524: Ubiquinone and other terpenoid-quinone biosynthesis
Organism: Chitinophaga pinensis (strain ATCC 43595 / DSM 2588 / NCIB 11800 / UQM 2034)
14 reactions and 22 genes.
The model assigns no subsystems; reactions are grouped by the KEGG pathway of their KEGG reaction, so a group may be only a fragment of its pathway. Arrows are two-way because the pipeline did not curate directions.

reaction | equation | compartment | EC | gene rule | PMID
4-hydroxy-3-polyprenylbenzoate carboxy-lyase | H(+) + 4-Hydroxy-3-polyprenylbenzoate <-> CO(2) + 2-Polyprenylphenol | intracellular | 4.1.1.- | Cpin_2344 or Cpin_3368 | -
3-octaprenyl-4-hydroxybenzoate carboxy-lyase | H(+) + 4-hydroxy-3-octaprenylbenzoate <-> CO(2) + 2-octaprenylphenol | intracellular | 4.1.1.- | Cpin_2344 or Cpin_3368 or MetaCyc_GHYR_2402_MONOMER or MetaCyc_GHYR_3437_MONOMER | -
R04987 | 3-(all-trans-octaprenyl)benzene-1,2-diol + H2O + NADP(+) <-> H(+) + 2-octaprenylphenol + dioxygen + NADPH | intracellular | 1.14.13.- | - | -
4-Hydroxyphenylpyruvate:oxygen oxidoreductase (hydroxylating,decarboxylating) | CO(2) + homogentisate <-> 3-(4-hydroxyphenyl)pyruvate + dioxygen | intracellular | 1.13.11.27 | Cpin_5420 or MetaCyc_GHYR_5500_MONOMER | -
L-tyrosine:2-oxoglutarate aminotransferase | 2-oxoglutarate + L-tyrosine zwitterion <-> 3-(4-hydroxyphenyl)pyruvate + L-glutamate | intracellular | 2.6.1.1, 2.6.1.5, 2.6.1.57, 2.6.1.9 | Cpin_0615 or Cpin_1646 or Cpin_6257 or Cpin_0082 or Cpin_1819 | -
R06859 | H(+) + Phylloquinone + S-adenosyl-L-homocysteine <-> S-adenosyl-L-methionine + demethylphylloquinone | intracellular | 2.1.1.163 | Cpin_7094 | -
S-adenosyl-L-methione:demethylmenaquinone methyltransferase | H(+) + S-adenosyl-L-homocysteine + Menaquinone <-> S-adenosyl-L-methionine + 2-Demethylmenaquinone | intracellular | 2.1.1.163 | Cpin_7094 | -
R08774 | S-adenosyl-L-homocysteine + 2-Polyprenyl-3-methyl-6-methoxy-1,4-benzoquinone <-> S-adenosyl-L-methionine + 2-Polyprenyl-6-methoxy-1,4-benzoquinone | intracellular | 2.1.1.201 | Cpin_7094 | -
methyltransferase | H(+) + S-adenosyl-L-homocysteine + 2-Octaprenyl-3-methyl-6-methoxy-1,4-benzoquinone <-> S-adenosyl-L-methionine + 6-methoxy-2-octaprenyl-1,4-benzoquinone | intracellular | 2.1.1.163, 2.1.1.201 | Cpin_7094 | -
S-adenosyl-L-methionine:3-(all-trans-octaprenyl)benzene-1,2-diol 2-O-methyltransferase | H(+) + 2-methoxy-6-(all-trans-octaprenyl)phenol + S-adenosyl-L-homocysteine <-> S-adenosyl-L-methionine + 3-(all-trans-octaprenyl)benzene-1,2-diol | intracellular | 2.1.1.222, 2.1.1.64 | MetaCyc_GHYR_4244_MONOMER or MetaCyc_GHYR_4674_MONOMER or MetaCyc_GHYR_5627_MONOMER | -
Polyisopentenylpyrolinate:4-hydroxybenzoate nonaprenyltransferase | H(+) + diphosphate(3-) + 4-Hydroxy-3-polyprenylbenzoate <-> 4-hydroxybenzoate + all-trans-Polyprenyl diphosphate | intracellular | 2.5.1.-, 2.5.1.39 | Cpin_1902 or Cpin_1958 or Cpin_3174 or Cpin_7263 | -
all-trans-octaprenyl-diphosphate:4-hydroxybenzoate 3-octaprenyltransferase | 4-hydroxybenzoate + all-trans-Octaprenyl diphosphate <-> diphosphate(3-) + 4-hydroxy-3-octaprenylbenzoate | intracellular | 2.5.1.-, 2.5.1.39 | Cpin_1902 or Cpin_1958 or Cpin_3174 or Cpin_7263 or MetaCyc_GHYR_3242_MONOMER or MetaCyc_GHYR_4128_MONOMER or MetaCyc_GHYR_7361_MONOMER | -
solanesyl-diphosphate:4-hydroxybenzoate nonaprenyltransferase | H(+) + diphosphate(3-) + nonaprenyl-4-hydroxybenzoate <-> 4-hydroxybenzoate + Solanesyl diphosphate | intracellular | 2.5.1.39 | - | -
R05616 | all-trans-Hexaprenyl diphosphate + 4-hydroxybenzoate <-> diphosphate(3-) + 3-hexaprenyl-4-hydroxybenzoate | intracellular | 2.5.1.-, 2.5.1.39 | - | -

Genes: Cpin_2344, Cpin_3368, MetaCyc_GHYR_2402_MONOMER, MetaCyc_GHYR_3437_MONOMER, Cpin_5420, MetaCyc_GHYR_5500_MONOMER, Cpin_1902, Cpin_1958, Cpin_3174, Cpin_7263, MetaCyc_GHYR_3242_MONOMER, MetaCyc_GHYR_4128_MONOMER, MetaCyc_GHYR_7361_MONOMER, Cpin_7094, Cpin_0615, Cpin_1646, Cpin_6257, Cpin_0082, Cpin_1819, MetaCyc_GHYR_4244_MONOMER, MetaCyc_GHYR_4674_MONOMER, MetaCyc_GHYR_5627_MONOMER